Lysine biosynthesis - Nocardioides sp. QY071
KEGG pathway nocq00300
Organism: Nocardioides sp. QY071 (Prokaryotes > Bacteria > Actinomycetota > Nocardioides)
Derived from the reference map by orthology, which does not show that the pathway is active here.
Only part of this genome's gene assignments is listed here.
Class: Metabolism > Amino acid metabolism

## Lysine biosynthesis, succinyl-DAP pathway, aspartate => lysine (module M00016, complete in this genome)
1. L-Aspartate => 4-Phospho-L-aspartate. Reaction R00480.
2. 4-Phospho-L-aspartate => L-Aspartate 4-semialdehyde. L-Aspartate 4-semialdehyde + Orthophosphate + NADP+ <=> 4-Phospho-L-aspartate + NADPH + H+ (R02291, EC 1.2.1.11). Catalysed by aspartate-semialdehyde dehydrogenase: QI633_01940.
3. L-Aspartate 4-semialdehyde => (2S,4S)-4-Hydroxy-2,3,4,5-tetrahydrodipicolinate. L-Aspartate 4-semialdehyde + Pyruvate <=> (2S,4S)-4-Hydroxy-2,3,4,5-tetrahydrodipicolinate + H2O (R10147, EC 4.3.3.7). Catalysed by 4-hydroxy-tetrahydrodipicolinate synthase: dapA (QI633_10875).
4. (2S,4S)-4-Hydroxy-2,3,4,5-tetrahydrodipicolinate => 2,3,4,5-Tetrahydrodipicolinate. 2,3,4,5-Tetrahydrodipicolinate + NAD+ + H2O <=> (2S,4S)-4-Hydroxy-2,3,4,5-tetrahydrodipicolinate + NADH + H+ (R04198, EC 1.17.1.8). Catalysed by 4-hydroxy-tetrahydrodipicolinate reductase: dapB (QI633_15995). Alternatively: 2,3,4,5-Tetrahydrodipicolinate + NADP+ + H2O <=> (2S,4S)-4-Hydroxy-2,3,4,5-tetrahydrodipicolinate + NADPH + H+ (R04199, EC 1.17.1.8). Catalysed by 4-hydroxy-tetrahydrodipicolinate reductase: dapB.
5. 2,3,4,5-Tetrahydrodipicolinate => N-Succinyl-2-L-amino-6-oxoheptanedioate. Succinyl-CoA + 2,3,4,5-Tetrahydrodipicolinate + H2O <=> CoA + N-Succinyl-2-L-amino-6-oxoheptanedioate (R04365, EC 2.3.1.117). Catalysed by 2,3,4,5-tetrahydropyridine-2,6-dicarboxylate N-succinyltransferase: dapD (QI633_18740).
6. N-Succinyl-2-L-amino-6-oxoheptanedioate <=> N-Succinyl-LL-2,6-diaminoheptanedioate. Reaction R04475.
7. N-Succinyl-LL-2,6-diaminoheptanedioate => LL-2,6-Diaminoheptanedioate. N-Succinyl-LL-2,6-diaminoheptanedioate + H2O <=> Succinate + LL-2,6-Diaminoheptanedioate (R02734, EC 3.5.1.18). Catalysed by succinyl-diaminopimelate desuccinylase: dapE (QI633_18705).
8. LL-2,6-Diaminoheptanedioate <=> meso-2,6-Diaminoheptanedioate (R02735, EC 5.1.1.7). Catalysed by diaminopimelate epimerase: dapF (QI633_21535).
9. meso-2,6-Diaminoheptanedioate => L-Lysine. meso-2,6-Diaminoheptanedioate <=> L-Lysine + CO2 (R00451, EC 4.1.1.20). Catalysed by diaminopimelate decarboxylase: lysA (QI633_16435).

## Further reactions
  meso-2,6-Diaminoheptanedioate => UDP-N-acetylmuramoyl-L-alanyl-gamma-D-glutamyl-meso-2,6-diaminopimelate. ATP + UDP-N-acetylmuramoyl-L-alanyl-D-glutamate + meso-2,6-Diaminoheptanedioate <=> ADP + Orthophosphate + UDP-N-acetylmuramoyl-L-alanyl-gamma-D-glutamyl-meso-2,6-diaminopimelate (R02788, EC 6.3.2.13). Catalysed by UDP-N-acetylmuramoyl-L-alanyl-D-glutamate--2,6-diaminopimelate ligase: QI633_15490.
  UDP-N-acetylmuramoyl-L-alanyl-gamma-D-glutamyl-meso-2,6-diaminopimelate => UDP-N-acetylmuramoyl-L-alanyl-D-glutamyl-6-carboxy-L-lysyl-D-alanyl-D-alanine. ATP + UDP-N-acetylmuramoyl-L-alanyl-gamma-D-glutamyl-meso-2,6-diaminopimelate + D-Alanyl-D-alanine <=> ADP + Orthophosphate + UDP-N-acetylmuramoyl-L-alanyl-D-glutamyl-6-carboxy-L-lysyl-D-alanyl-D-alanine (R04617, EC 6.3.2.10). Catalysed by UDP-N-acetylmuramoyl-tripeptide--D-alanyl-D-alanine ligase: murF (QI633_15485).

## Modules complete in this genome
  Lysine biosynthesis, succinyl-DAP pathway, aspartate => lysine (M00016)
